Glucosinolate biosynthesis in Escherichia coli LF82
Subsystem of Path2Models BMID000000142365, a genome-scale metabolic model of Escherichia coli LF82. It holds 3 reactions and 4 genes.
The model assigns no subsystems; reactions are grouped by the KEGG pathway of their KEGG reaction, so a group may be only a fragment of its pathway. Arrows are two-way because the pipeline did not curate directions.

reaction | equation | compartment | EC | gene rule | PMID
MNXR32586_i: L-Valine:2-oxoglutarate aminotransferase | 3-methyl-2-oxobutanoate + L-glutamate <-> L-valine zwitterion + 2-oxoglutarate | intracellular | 2.6.1.42, 2.6.1.6 | LF82_1105 or LF82_0200 or LF82_3052 or MetaCyc_GJE3_3827_MONOMER | -
MNXR31743_i: L-Isoleucine:2-oxoglutarate aminotransferase | 2-oxoglutarate + L-isoleucine zwitterion <-> (S)-3-methyl-2-oxovalerate + L-glutamate | intracellular | 2.6.1.42, 2.6.1.67 | LF82_1105 or MetaCyc_GJE3_3827_MONOMER | -
MNXR31792_i: L-Leucine:2-oxoglutarate aminotransferase | 4-methyl-2-oxopentanoate + L-glutamate <-> L-leucine zwitterion + 2-oxoglutarate | intracellular | 2.6.1.42, 2.6.1.6, 2.6.1.67 | LF82_1105 or MetaCyc_GJE3_3827_MONOMER | -

Genes: LF82_1105, LF82_0200, LF82_3052, MetaCyc_GJE3_3827_MONOMER